Phospholipid Biosynthesis CL(15:0/10:0/15:0/10:0) (SMP0653206)

Organism: Parabacteroides goldsteinii dnLKV18
Category: Metabolite Pathway / Metabolic
Propagated by homology from SMP0001820

Summary:
Phospholipids are membrane components in E. coli. The major phospholipids of E. coli are phosphatidylethanolamine, phosphatidylglycerol, and cardiolipin. All phospholipids contain sn-glycerol-3-phosphate esterified with fatty acids at the sn-1 and sn-2 positions. The reaction starts from a glycerone phosphate (dihydroxyacetone phosphate) produced in glycolysis. The glycerone phosphate is transformed into an sn-glycerol 3-phosphate (glycerol 3 phosphate) by NADPH-driven glycerol-3-phosphate dehydrogenase. sn-Glycerol 3-phosphate is transformed to a 1-acyl-sn-glycerol 3-phosphate (lysophosphatidic acid). This can be achieved by an sn-glycerol-3-phosphate acyltransferase that interacts either with a long-chain acyl-CoA or with an acyl-[acp]. The 1-acyl-sn-glycerol 3-phosphate is transformed into a 1,2-diacyl-sn-glycerol 3-phosphate (phosphatidic acid) through a 1-acylglycerol-3-phosphate O-acyltransferase. This compound is then converted into a CPD-diacylglycerol through a CTP phosphatidate cytididyltransferase. CPD-diacylglycerol can be transformed either into an L-1-phosphatidylserine or an L-1-phosphatidylglycerol-phosphate through a phosphatidylserine synthase or a phosphatidylglycerophosphate synthase, respectively. The L-1-phosphatidylserine transforms into L-1-phosphatidylethanolamine through a phosphatidylserine decarboxylase. On the other hand, L-1-phosphatidylglycerol-phosphate gets transformed into an L-1-phosphatidyl-glycerol through a phosphatidylglycerophosphatase. These 2 products combine to produce a cardiolipin and an ethanolamine. The L-1 phosphatidyl-glycerol can also interact with cardiolipin synthase resulting in a glycerol and a cardiolipin.